AGORA2 Staphylococcus xylosus NJ: Vitamin B6 metabolism
Organism: Staphylococcus xylosus NJ
7 reactions and 7 genes.

- H2O + O-Phospho-4-hydroxy-L-threonine => 4-Hydroxy-L-threonine + phosphate in the cytosol. 4-Hydroxy-L-threonine synthase (EC 4.2.3.1), encoded by g.31520.CDS.2309.
- D-Erythrose 4-phosphate + H2O + NAD+ <=> 4-Phospho-D-erythronate + 2 H+ + NADH in the cytosol. Erythrose 4-phosphate dehydrogenase (EC 1.2.1.72), encoded by 1262650.3.492.peg.
- 4-Phospho-D-erythronate + NAD+ <=> H+ + NADH + 2-Oxo-3-hydroxy-4-phosphobutanoate in the cytosol. Erythronate 4-phosphate (4per) dehydrogenase (EC 1.1.1.290), encoded by 1262650.3.158_4.peg or 1262650.3.2432_4.peg.
- Glyceraldehyde 3-phosphate + L-glutamine + D-ribulose 5-phosphate(2-) => L-glutamate + 3 H2O + H+ + phosphate + Pyridoxal 5-phosphate in the cytosol. Pyridoxine biosynthesis glutamine amidotransferase (EC 2.4.2.-), encoded by 1262650.3.peg.1080.
- ATP + Pyridoxamine => ADP + H+ + Pyridoxamine 5-phosphate in the cytosol. Pyridoxamine Kinase (EC 2.7.1.35), encoded by g.31520.CDS.2197.
- ATP + Pyridoxal => ADP + H+ + Pyridoxal 5-phosphate in the cytosol. Pyridoxal Kinase (EC 2.7.1.35), encoded by 1262650.3.1570_12.peg.
- ATP + Pyridoxine => ADP + H+ + Pyridoxine 5-phosphate in the cytosol. Pyridoxine Kinase (EC 2.7.1.35), encoded by g.31520.CDS.2197.